Fructose and mannose metabolism in Escherichia coli KTE98
Subsystem of AGORA2 Escherichia coli KTE98, a genome-scale metabolic model of Escherichia coli KTE98, version 2.01. It holds 32 reactions and 59 genes.

1. ATP:D-allose 6-phosphotransferase
   D-Allose + ATP <-> ADP + D-Allose 6-phosphate + H+  (cytosol)
   Genes: WP_000291312.1

2. alpha-D-mannosyl-3-phosphoglycerate phosphohydrolase
   2-(alpha-D-Mannosyl)-3-phosphoglycerate + H2O <-> H+ + 2(alpha-D-Mannosyl)-D-glycerate + phosphate  (cytosol)
   Genes: WP_000213425.1

3. D-Fructose 2-phosphate phosphatase
   beta-D-Fructose 2-phosphate + H2O <-> D-Fructose + H+ + phosphate  (cytosol)
   Genes: WP_001298457.1

4. Hexokinase (D-Fructose:ATP), EC 2.7.1.1, 2.7.1.4
   ATP + D-Fructose -> ADP + D-Fructose 6-phosphate + H+  (cytosol)

5. ADP:D-fructose-6-phosphate 1-phosphotransferase
   ADP + D-Fructose 6-phosphate <-> AMP + D-Fructose 1,6-bisphosphate + H+  (cytosol)
   Genes: WP_001361088.1 or WP_000196715.1 or WP_000350265.1 or A1WI_RS22065 or A1WI_RS18165

6. mannitol-1-phosphate 5-dehydrogenase, EC 1.1.1.17
   D-Mannitol 1-phosphate + NAD+ <-> D-Fructose 6-phosphate + H+ + NADH  (cytosol)
   Genes: (A1WI_RS16630 or WP_000645420.1 or A1WI_RS17220) or (A1WI_RS17220 or A1WI_RS16630 or WP_000645420.1)

7. Mannose-6-Phosphate Isomerase, EC 5.3.1.8
   D-Mannose 6-phosphate <-> D-Fructose 6-phosphate  (cytosol)
   Genes: WP_016243208.1 or A1WI_RS03815 or A1WI_RS06005

8. sorbitol-6-phosphate dehydrogenase, EC 1.1.1.140
   NAD+ + D-Sorbitol 6-phosphate <-> D-Fructose 6-phosphate + H+ + NADH  (cytosol)
   Genes: (A1WI_RS12240 or WP_001195407.1 or A1WI_RS23550) or (A1WI_RS12240 or A1WI_RS23550 or WP_001195407.1)

9. Ketohexokinase, EC 2.7.1.3
   ATP + D-Fructose -> ADP + D-Fructose 1-phosphate + H+  (cytosol)
   Genes: A1WI_RS19495

10. D-Fructose 1-Phosphate D-Glyceraldehyde-3-Phosphate-Lyase, EC 4.1.2.13
   D-Fructose 1-phosphate <-> Dihydroxyacetone phosphate + D-Glyceraldehyde  (cytosol)
   Genes: A1WI_RS13465 or WP_000440772.1

11. L-fuculose 1-phosphate aldolase, EC 4.1.2.17
   L-Fuculose 1-phosphate <-> Dihydroxyacetone phosphate + (S)-lactaldehyde  (cytosol)
   Genes: A1WI_RS12750 or A1WI_RS14850

12. Rhamnulose-1-phosphate aldolase, EC 4.1.2.19
   L-Rhamnulose 1-phosphate <-> Dihydroxyacetone phosphate + (S)-lactaldehyde  (cytosol)
   Genes: WP_001179728.1 or A1WI_RS18920

13. Triokinase, EC 2.7.1.28
   ATP + D-Glyceraldehyde -> ADP + Glyceraldehyde 3-phosphate + H+  (cytosol)
   Genes: WP_001330611.1 or A1WI_RS01480

14. xylose isomerase, EC 5.3.1.5
   D-glucose <-> D-Fructose  (cytosol)
   Genes: (A1WI_RS17060 or WP_001149592.1) or (WP_000789981.1 or A1WI_RS23420)

15. ATP:erythritol 4-phosphotransferase
   ATP + Erythritol <-> ADP + D-Erythritol 4-phosphate  (cytosol)
   Genes: A1WI_RS19250 or WP_000136788.1

16. Fructose-2, 6-Bisphosphate 2-Phosphatase, EC 3.1.3.46
   beta-D-fructofuranose 2,6-bisphosphate(4-) + H2O -> D-Fructose 6-phosphate + phosphate  (cytosol)
   Genes: A1WI_RS19335 or A1WI_RS01310

17. L-fucose isomerase, EC 5.3.1.25
   L-fucose <-> L-fuculose  (cytosol)
   Genes: WP_016242996.1 or A1WI_RS12760

18. L-fuculokinase, EC 2.7.1.51
   ATP + L-fuculose -> ADP + L-Fuculose 1-phosphate + H+  (cytosol)
   Genes: (WP_000808356.1 or A1WI_RS12765) or WP_001171681.1

19. Fucokinase, EC 2.7.1.52
   ATP + L-fucose -> ADP + L-Fucose 1-phosphate + H+  (cytosol)
   Genes: A1WI_RS09710 or WP_000091263.1

20. Mannose-1-Phosphate Guanylyltransferase (GDP), EC 2.7.7.22
   GDP + H+ + D-Mannose 1-phosphate -> GDP-alpha-D-mannose(2-) + phosphate  (cytosol)
   Genes: A1WI_RS03815 or A1WI_RS03815

21. GDP-D-Mannose Dehydratase, EC 4.2.1.47
   GDP-alpha-D-mannose(2-) -> GDP-4-dehydro-6-deoxy-alpha-D-mannose(2-) + H2O  (cytosol)
   Genes: A1WI_RS03795 or WP_000048190.1

22. GDP-L-Fucose Synthase, EC 1.1.1.271
   GDP-4-dehydro-6-deoxy-alpha-D-mannose(2-) + H+ + NADPH -> GDP-L-fucose(2-) + NADP+  (cytosol)
   Genes: A1WI_RS03800

23. Alpha-galactosidase (EC 3.2.1.22)
   H2O + mannotriose (beta-1,4) <-> D-Galactose + Melibiose  (cytosol)
   Genes: A1WI_RS22945

24. mannitol 1 phosphatase
   H2O + D-Mannitol 1-phosphate -> D-Mannitol + phosphate  (cytosol)
   Genes: A1WI_RS08985

25. mannitol:NAD+ 1-oxidoreductase
   D-Mannitol + NAD+ <-> H+ + D-Mannose + NADH  (cytosol)
   Genes: WP_000832389.1

26. Hexokinase (D-Mannose:ATP), EC 2.7.1.1, 2.7.1.7
   ATP + D-Mannose -> ADP + H+ + D-Mannose 6-phosphate  (cytosol)

27. Phosphomannomutase, EC 5.4.2.8
   D-Mannose 1-phosphate <-> D-Mannose 6-phosphate  (cytosol)
   Genes: A1WI_RS03820

28. L-rhamnose isomerase, EC 5.3.1.14
   L-Rhamnose <-> L-Rhamnulose  (cytosol)
   Genes: (WP_001330206.1 or A1WI_RS18925) or (A1WI_RS18925 or WP_001330206.1)

29. rhamnulokinase, EC 2.7.1.5
   ATP + L-Rhamnulose -> ADP + H+ + L-Rhamnulose 1-phosphate  (cytosol)
   Genes: A1WI_RS18930 or WP_001572154.1

30. D-Sorbitol Dehydrogenase (D-Fructose Producing), EC 1.1.1.14, 1.1.1.15
   NAD+ + D-glucitol -> D-Fructose + H+ + NADH  (cytosol)
   Genes: WP_016243041.1

31. salicylaldehyde:NAD+ oxidoreductase
   H2O + NAD+ + Salicylaldehyde <-> 2 H+ + NADH + Salicylic acid, o-Hydroxybenzoic acid  (cytosol)
   Genes: WP_001289165.1 or A1WI_RS16255 or WP_000799956.1

32. L-sorbose 1-phosphate reductase, EC 1.1.1.-
   NADPH + L-Sorbose 1-phosphate <-> NADP+ + D-Sorbitol 6-phosphate  (cytosol)
   Genes: A1WI_RS23575 or WP_000858564.1 or WP_000853199.1

Genes: WP_000291312.1, WP_001361088.1, WP_000196715.1, WP_000350265.1, A1WI_RS22065, A1WI_RS18165, WP_000213425.1, WP_001298457.1, A1WI_RS19250, WP_000136788.1, A1WI_RS13465, WP_000440772.1, A1WI_RS19335, A1WI_RS01310, WP_016242996.1, A1WI_RS12760, WP_000808356.1, A1WI_RS12765, WP_001171681.1, A1WI_RS12750, A1WI_RS14850, A1WI_RS09710, WP_000091263.1, A1WI_RS03800, A1WI_RS03795, WP_000048190.1, A1WI_RS19495, A1WI_RS16630, WP_000645420.1, A1WI_RS17220, A1WI_RS03815, WP_016243208.1, A1WI_RS06005, A1WI_RS22945, WP_000832389.1, A1WI_RS08985, A1WI_RS03820, WP_001330206.1, A1WI_RS18925, A1WI_RS18930, WP_001572154.1, WP_001179728.1, A1WI_RS18920, WP_016243041.1, A1WI_RS12240, WP_001195407.1, A1WI_RS23550, WP_001289165.1, A1WI_RS16255, WP_000799956.1, A1WI_RS23575, WP_000858564.1, WP_000853199.1, WP_001330611.1, A1WI_RS01480, A1WI_RS17060, WP_001149592.1, WP_000789981.1, A1WI_RS23420